One subsystem of Path2Models BMID000000141206, a genome-scale metabolic model of Bacillus subtilis subsp. spizizenii (strain ATCC 23059 / NRRL B-14472 / W23): 24 reactions and 27 genes.
The model assigns no subsystems; reactions are grouped by the KEGG pathway of their KEGG reaction, so a group may be only a fragment of its pathway. Arrows are two-way because the pipeline did not curate directions.

1. 10-Formyltetrahydrofolate:L-methionyl-tRNA N-formyltransferase, EC 2.1.2.9
   (6S)-5,6,7,8-tetrahydrofolate + N-formylmethionyl-tRNA(fMet) ⇌ 10-formyltetrahydrofolate(2-) + Met-tRNA(Met)  (intracellular)
   Genes: BSUW23_08095
   KEGG R03940

2. L-Methionine:tRNAMet ligase (AMP-forming), EC 6.1.1.10
   H(+) + diphosphate(3-) + AMP + Met-tRNA(Met) ⇌ ATP + L-methionine zwitterion + tRNA(Met)  (intracellular)
   Genes: BSUW23_00195
   KEGG R03659

3. L-Cysteine:tRNA(Cys) ligase (AMP-forming), EC 6.1.1.16
   H(+) + ATP + L-cysteine zwitterion + tRNA(Cys) ⇌ diphosphate(3-) + AMP + L-cysteinyl-tRNA(Cys)  (intracellular)
   Genes: BSUW23_00480
   KEGG R03650

4. L-Isoleucine:tRNA(Ile) ligase (AMP-forming), EC 6.1.1.5
   H(+) + diphosphate(3-) + AMP + L-isoleucyl-tRNA(Ile) ⇌ L-isoleucine zwitterion + ATP + tRNA(Ile)  (intracellular)
   Genes: BSUW23_07945
   KEGG R03656

5. L-Asparagine:tRNA(Asn) ligase (AMP-forming), EC 6.1.1.22
   H(+) + diphosphate(3-) + AMP + Asn-tRNA(Asn) ⇌ L-asparagine zwitterion + ATP + tRNA(Asn)  (intracellular)
   Genes: BSUW23_10965
   KEGG R03648

6. L-Histidine:tRNA(His) ligase (AMP-forming), EC 6.1.1.21
   H(+) + diphosphate(3-) + AMP + L-histidyl-tRNA(His) ⇌ L-histidine zwitterion + ATP + tRNA(His)  (intracellular)
   Genes: BSUW23_13340
   KEGG R03655

7. L-Phenylalanine:tRNA(Ala) ligase (AMP-forming), EC 6.1.1.20
   H(+) + diphosphate(3-) + AMP + L-phenylalanyl-tRNA(Phe) ⇌ ATP + tRNA(Phe) + L-phenylalanine  (intracellular)
   Genes: BSUW23_13890 or BSUW23_13895
   KEGG R03660

8. L-Arginine:tRNA(Arg) ligase (AMP-forming), EC 6.1.1.19
   2 H(+) + diphosphate(3-) + AMP + Arg-tRNA(Arg) ⇌ ATP + L-argininium(1+) + tRNA(Arg)  (intracellular)
   Genes: BSUW23_18445
   KEGG R03646

9. glycine:tRNA(Gly) ligase (AMP-forming), EC 6.1.1.14
   H(+) + diphosphate(3-) + AMP + glycyl-tRNA(Gly) ⇌ glycine + ATP + tRNA(Gly)  (intracellular)
   Genes: BSUW23_12515 or BSUW23_12520
   KEGG R03654

10. L-Aspartate:tRNA(Asp) ligase (AMP-forming), EC 6.1.1.12, 6.1.1.23
   ATP + L-aspartate(1-) + tRNA(Asp) ⇌ diphosphate(3-) + AMP + L-aspartyl-tRNA(Asn)  (intracellular)
   Genes: BSUW23_13335
   KEGG R05577

11. Asp-tRNA(Asn):L-glutamine amido-ligase (ADP-forming), EC 6.3.5.6
   H2O + ATP + L-glutamine zwitterion + L-aspartyl-tRNA(Asn) ⇌ 2 H(+) + ADP + L-glutamate + Asn-tRNA(Asn) + phosphate  (intracellular)
   Genes: BSUW23_03385 or BSUW23_03390 or BSUW23_03395
   KEGG R04212

12. Glu-tRNA(Gln):L-glutamine amido-ligase(ADP-forming), EC 6.3.5.7
   H2O + ATP + L-glutamine zwitterion + L-glutamyl-tRNA(Glu) ⇌ 2 H(+) + ADP + L-glutamate + Gln-tRNA(Gln) + phosphate  (intracellular)
   Genes: BSUW23_03385 or BSUW23_03390 or BSUW23_03395
   KEGG R03905

13. L-Glutamate:tRNA(Gln) ligase (AMP-forming), EC 6.1.1.24
   H(+) + ATP + tRNA(Gln) + L-glutamate ⇌ diphosphate(3-) + AMP + L-glutamyl-tRNA(Glu)  (intracellular)
   Genes: BSUW23_00470
   KEGG R03651

14. L-glutamate:tRNA(Glu) ligase (AMP-forming), EC 6.1.1.17, 6.1.1.24
   ATP + L-glutamate + tRNA(Glu) ⇌ diphosphate(3-) + AMP + L-glutamyl-tRNA(Glu)  (intracellular)
   Genes: BSUW23_00470
   KEGG R05578

15. L-Serine:tRNA(Ser) ligase (AMP-forming), EC 6.1.1.11
   H(+) + diphosphate(3-) + AMP + L-seryl-tRNA(Ser) ⇌ ATP + L-serine + tRNA(Ser)  (intracellular)
   Genes: BSUW23_00070
   KEGG R03662

16. L-serine:tRNASec ligase (AMP-forming), EC 6.1.1.11
   H(+) + ATP + L-serine + tRNA(Sec) ⇌ diphosphate(3-) + AMP + L-seryl-tRNA(Sec)  (intracellular)
   Genes: BSUW23_00070
   KEGG R08218

17. L-Valine:tRNAVal ligase (AMP-forming), EC 6.1.1.9
   H(+) + diphosphate(3-) + AMP + L-valyl-tRNA(Val) ⇌ L-valine zwitterion + ATP + tRNA(Val)  (intracellular)
   Genes: BSUW23_13605
   KEGG R03665

18. L-Alanine:tRNA(Ala) ligase (AMP-forming), EC 6.1.1.7
   H(+) + diphosphate(3-) + AMP + Ala-tRNA(Ala) ⇌ ATP + L-alanine zwitterion + tRNA(Ala)  (intracellular)
   Genes: BSUW23_13260
   KEGG R03038

19. L-Lysine:tRNALys ligase (AMP-forming), EC 6.1.1.6
   H(+) + ATP + L-lysinium(1+) + MNXM95609 ⇌ diphosphate(3-) + AMP + L-lysyl-tRNA(Lys)  (intracellular)
   Genes: BSUW23_00420
   KEGG R03658

20. L-Leucine:tRNA(Leu) ligase (AMP-forming), EC 6.1.1.4
   H(+) + diphosphate(3-) + AMP + Leu-tRNA(Leu) ⇌ L-leucine zwitterion + ATP + tRNA(Leu)  (intracellular)
   Genes: BSUW23_14695
   KEGG R03657

21. L-Threonine:tRNA(Thr) ligase (AMP-forming), EC 6.1.1.3
   H(+) + diphosphate(3-) + AMP + L-threonyl-tRNA(Thr) ⇌ L-threonine zwitterion + ATP + tRNA(Thr)  (intracellular)
   Genes: BSUW23_14070 or BSUW23_18555
   KEGG R03663

22. L-Tryptophan -tRNA(Trp) ligase (AMP-forming), EC 6.1.1.2
   H(+) + diphosphate(3-) + AMP + L-tryptophyl-tRNA(Trp) ⇌ ATP + tRNA(Trp) + L-tryptophan zwitterion  (intracellular)
   Genes: BSUW23_05770
   KEGG R03664

23. L-Tyrosine:tRNA(Tyr) ligase (AMP-forming), EC 6.1.1.1
   H(+) + diphosphate(3-) + AMP + L-tyrosyl-tRNA(Tyr) ⇌ ATP + L-tyrosine zwitterion + tRNA(Tyr)  (intracellular)
   Genes: BSUW23_14380 or BSUW23_19055
   KEGG R02918

24. L-proline:tRNA(Pro) ligase (AMP-forming), EC 6.1.1.15
   H(+) + diphosphate(3-) + AMP + L-prolyl-tRNA(Pro) ⇌ L-proline + ATP + tRNA(Pro)  (intracellular)
   Genes: BSUW23_08535
   KEGG R03661

Genes: BSUW23_08095, BSUW23_07945, BSUW23_10965, BSUW23_13340, BSUW23_13890, BSUW23_13895, BSUW23_18445, BSUW23_00480, BSUW23_12515, BSUW23_12520, BSUW23_13335, BSUW23_00070, BSUW23_00195, BSUW23_13605, BSUW23_13260, BSUW23_00420, BSUW23_14695, BSUW23_14070, BSUW23_18555, BSUW23_05770, BSUW23_14380, BSUW23_19055, BSUW23_08535, BSUW23_03385, BSUW23_03390, BSUW23_03395, BSUW23_00470

Subsystem: Aminoacyl-tRNA biosynthesis